filtered-Reactions.tbl (DriesClose/Validation-PaRMMoSaHN): L-lysine biosynthesis VI
Organism: an organism or community that the file does not name
6 reactions and 7 genes.

1. L-Aspartate-4-semialdehyde:NADP+ oxidoreductase (phosphorylating), EC 1.2.1.11
   Phosphate + NADP + L-Aspartate4-semialdehyde <=> H+ + NADPH + 4-Phospho-L-aspartate  (cytosol)
   Genes: BCPNCO_00135 or BCPNCO_03090

2. L-Aspartate-4-semialdehyde hydro-lyase (adding pyruvate and cyclizing), EC 4.3.3.7, 4.2.1.52
   Pyruvate + L-Aspartate4-semialdehyde => H2O + H+ + (2S,4S)-4-Hydroxy-2,3,4,5-tetrahydrodipicolinate  (cytosol)
   Genes: BCPNCO_12175 or BCPNCO_18405

3. 2,3,4,5-Tetrahydrodipicolinate:NAD+ oxidoreductase, EC 1.17.1.8, 1.3.1.26
   H+ + NADH + (2S,4S)-4-Hydroxy-2,3,4,5-tetrahydrodipicolinate => H2O + NAD + tetrahydrodipicolinate  (cytosol)
   Genes: BCPNCO_12180

4. 2,3,4,5-Tetrahydrodipicolinate:NADP+ oxidoreductase, EC 1.17.1.8, 1.3.1.26
   H+ + NADPH + (2S,4S)-4-Hydroxy-2,3,4,5-tetrahydrodipicolinate => H2O + NADP + tetrahydrodipicolinate  (cytosol)
   Genes: BCPNCO_12180

5. LL-2,6-Diaminoheptanedioate 2-epimerase, EC 5.1.1.7
   LL-2,6-Diaminopimelate <=> meso-2,6-Diaminopimelate  (cytosol)
   Genes: BCPNCO_13450

6. meso-2,6-diaminoheptanedioate carboxy-lyase (L-lysine-forming), EC 4.1.1.20
   H+ + meso-2,6-Diaminopimelate => CO2 + L-Lysine  (cytosol)
   Genes: BCPNCO_03280

Genes: BCPNCO_03280, BCPNCO_00135, BCPNCO_03090, BCPNCO_12175, BCPNCO_18405, BCPNCO_13450, BCPNCO_12180